One subsystem of YL45 (AGStecher/OMM12-Resource), a genome-scale metabolic model of Turicimonas muris: 3 reactions.

1. Glutathione:protein-disulfide oxidoreductase, EC 1.8.4.2
   2 GSH + Insulin <-> Oxidized glutathione + Insulin dithiol  (cytosol)

2. Glutathione:protein-disulfide oxidoreductase, EC 1.8.4.2
   Oxidized glutathione + Protein dithiol <-> 2 GSH + Protein disulfide  (cytosol)

3. glutaredoxin reductase, EC 1.8.4.2
   2 GSH + glutaredoxin (oxidized) <-> Oxidized glutathione + glutaredoxin (reduced)  (cytosol)

Subsystem: glutathione-glutaredoxin redox reactions